Cardiolipin Biosynthesis CL(i-14:0/15:0/i-15:0/i-19:0) (PW234914)

Organism: Homo sapiens
Category: Metabolic

Summary
Cardiolipin (CL) is an important component of the inner mitochondrial membrane where it constitutes about 20% of the total lipid composition. It is essential for the optimal function of numerous enzymes that are involved in mitochondrial energy metabolism (Wikipedia). Cardiolipin biosynthesis occurs mainly in the mitochondria, but there also exists an alternative synthesis route for CDP-diacylglycerol that takes place in the endoplasmic reticulum. This second route may supplement this pathway. All membrane-localized enzymes are coloured dark green in the image. First, dihydroxyacetone phosphate (or glycerone phosphate) from glycolysis is used by the cytosolic enzyme glycerol-3-phosphate dehydrogenase [NAD(+)] to synthesize sn-glycerol 3-phosphate. Second, the mitochondrial outer membrane enzyme glycerol-3-phosphate acyltransferase esterifies an acyl-group to the sn-1 position of sn-glycerol 3-phosphate to form 1-acyl-sn-glycerol 3-phosphate (lysophosphatidic acid or LPA). Third, the enzyme 1-acyl-sn-glycerol-3-phosphate acyltransferase converts LPA into phosphatidic acid (PA or 1,2-diacyl-sn-glycerol 3-phosphate) by esterifying an acyl-group to the sn-2 position of the glycerol backbone. PA is then transferred to the inner mitochondrial membrane to continue cardiolipin synthesis. Fourth, magnesium-dependent phosphatidate cytidylyltransferase catalyzes the conversion of PA into CDP-diacylglycerol. Fifth, CDP-diacylglycerol--glycerol-3-phosphate 3-phosphatidyltransferase synthesizes phosphatidylglycerophosphate (PGP). Sixth, phosphatidylglycerophosphatase and protein-tyrosine phosphatase dephosphorylates PGP to form phosphatidylglycerol (PG). Last, cardiolipin synthase catalyzes the synthesis of cardiolipin by transferring a phosphatidyl group from a second CDP-diacylglycerol to PG. It requires a divalent metal cation cofactor.

Reactions among these elements
1. Dihydroxyacetone phosphate + NADH => Glycerol 3-phosphate + NAD; catalysed by Glycerol-3-phosphate dehydrogenase [NAD(+)], cytoplasmic (GPD1)
2. Isotetradecanoyl-CoA + Glycerol 3-phosphate => Coenzyme A + LysoPA(i-14:0/0:0); catalysed by Glycerol-3-phosphate acyltransferase (GPAM)

Proteins
Glycerol-3-phosphate dehydrogenase [NAD(+)], cytoplasmic (GPD1, P21695); 1-Acyl-sn-glycerol-3-phosphate acyltransferase epsilon (AGPAT5, Q9NUQ2); Phosphatidate cytidylyltransferase 2 (CDS2, O95674); CDP-diacylglycerol--glycerol-3-phosphate 3-phosphatidyltransferase, mitochondrial (PGS1, Q32NB8); Phosphatidylglycerophosphatase and protein-tyrosine phosphatase 1 (PTPMT1, Q8WUK0); Cardiolipin synthase (CRLS1, Q9UJA2); Glycerol-3-phosphate acyltransferase

Genes in the diagram
GPAM

Metabolites
CDP-DG(i-15:0/i-19:0); Coenzyme A; Cytidine monophosphate; Cytidine triphosphate; Dihydroxyacetone phosphate; Glycerol 3-phosphate; Hydrogen Ion; Isotetradecanoyl-CoA; LysoPA(i-14:0/0:0); NAD; NADH; Pentadecanoyl-CoA; PG(16:0/16:0); Phosphate; Pyrophosphate; Water

References
PMID 16678169, PMID 21173190, PMID 22409430, PMID 18238778